Transport, extracellular in Peptoniphilus timonensis JC401
Subsystem of EMBL GEMs Peptoniphilus timonensis JC401, a genome-scale metabolic model of Peptoniphilus timonensis JC401. It holds 23 reactions and 9 genes.
The model file names no subsystems; reactions are grouped by the subsystem or pathway that their identifiers have in BiGG, VMH, KEGG or MetaCyc, so a group may be only a fragment of its pathway.

1. Acetaldehyde reversible transport
   Acetaldehyde [extracellular space] <=> Acetaldehyde [cytosol]
   Genes: none (spontaneous)

2. N-acetylneuraminate proton symport
   N-Acetylneuraminate [extracellular space] + H+ [extracellular space] => N-Acetylneuraminate [cytosol] + H+ [cytosol]

3. Acetate reversible transport via proton symport
   Acetate [extracellular space] + H+ [extracellular space] <=> Acetate [cytosol] + H+ [cytosol]

4. L alanine reversible transport via proton symport
   L-Alanine [extracellular space] + H+ [extracellular space] <=> L-Alanine [cytosol] + H+ [cytosol]
   Genes: WP_019139041.1

5. Benzoate transport (diffusion)
   Benzoate [extracellular space] <=> Benzoate [cytosol]
   Genes: none (spontaneous)

6. Lysine/Cadaverine antiporter
   1,5-Diaminopentane [cytosol] + H+ [extracellular space] + L-Lysine [extracellular space] => H+ [cytosol] + L-Lysine [cytosol] + 1,5-Diaminopentane [extracellular space]

7. Choline transport via proton symport
   Choline [extracellular space] + H+ [extracellular space] <=> Choline [cytosol] + H+ [cytosol]

8. CO2 transporter via diffusion
   CO2 [extracellular space] <=> CO2 [cytosol]
   Genes: none (spontaneous)

9. Deoxyribose transport via ABC system
   ATP [cytosol] + H2O [cytosol] + Deoxyribose [extracellular space] => ADP [cytosol] + H+ [cytosol] + Phosphate [cytosol] + Deoxyribose [cytosol]

10. D glucosamine 6 phosphate reversible uniport
   D-Glucosamine 6-phosphate [extracellular space] <=> D-Glucosamine 6-phosphate [cytosol]

11. Guanine reversible transport via proton symport
   Guanine [extracellular space] + H+ [extracellular space] => Guanine [cytosol] + H+ [cytosol]
   Genes: WP_019137960.1

12. H2O transport via diffusion
   H2O [extracellular space] <=> H2O [cytosol]
   Genes: none (spontaneous)

13. H2St
   Hydrogen sulfide [extracellular space] <=> Hydrogen sulfide [cytosol]
   Genes: none (spontaneous)

14. Hypoxanthine reversible transport via proton symport
   H+ [extracellular space] + Hypoxanthine [extracellular space] => H+ [cytosol] + Hypoxanthine [cytosol]
   Genes: WP_019137960.1

15. Potassium reversible transport  via proton symport
   H+ [extracellular space] + Potassium [extracellular space] => H+ [cytosol] + Potassium [cytosol]
   Genes: WP_019138558.1 or WP_019139122.1 or (WP_019138558.1 and WP_040542503.1)

16. Sodium proton antiporter  HNA is 11
   Sodium [cytosol] + H+ [extracellular space] => H+ [cytosol] + Sodium [extracellular space]
   Genes: WP_019138813.1 or WP_019138892.1 or WP_081578510.1

17. Sodium proton antiporter (H:NA is 1.5)
   2 Sodium [cytosol] + 3 H+ [extracellular space] => 3 H+ [cytosol] + 2 Sodium [extracellular space]
   Genes: WP_019138346.1

18. Ammonia reversible transport
   Ammonium [extracellular space] <=> Ammonium [cytosol]
   Genes: none (spontaneous)

19. O2 transport  diffusion
   O2 [extracellular space] <=> O2 [cytosol]
   Genes: none (spontaneous)

20. Pantothenate reversible transport via proton symport
   H+ [extracellular space] + (R)-Pantothenate [extracellular space] <=> H+ [cytosol] + (R)-Pantothenate [cytosol]

21. Thiamine transport in via proton symport
   H+ [extracellular space] + Thiamin [extracellular space] => H+ [cytosol] + Thiamin [cytosol]

22. Ornithine transport via diffusion
   Ornithine [extracellular space] <=> Ornithine [cytosol]

23. Putrescine/ornithine antiporter
   Ornithine [cytosol] + Putrescine [extracellular space] <=> Putrescine [cytosol] + Ornithine [extracellular space]